Lysine biosynthesis in an organism or community that the file does not name
Subsystem of GCF_001425485 (apachecolab/GEM-Generation-Pipeline), a genome-scale metabolic model of an organism or community that the file does not name. It holds 4 reactions and 4 genes.
The model file names no subsystems; reactions are grouped by the subsystem or pathway that their identifiers have in BiGG, VMH, KEGG or MetaCyc, so a group may be only a fragment of its pathway.

1. Dihydrodipicolinate reductase (NADH) reversible, EC 1.3.1.26
   2,3-Dihydrodipicolinate + H+ + NADH → NAD+ + 2,3,4,5-Tetrahydrodipicolinate  (cytosol)
   Genes: WP_056688439.1

2. L-2,3,4,5-tetrahydrodipicolinate N2-acetyltransferase, EC 2.3.1.-, 2.3.1.89
   Acetyl-CoA + H2O + 2,3,4,5-Tetrahydrodipicolinate ⇌ CoA + N-Acetyl-L-2-amino-6-oxopimelate  (cytosol)
   Genes: WP_056694475.1

3. E N-acetyl-L,L-diaminopimelate aminotransferase, EC 2.6.1.-
   L-Glutamate + N-Acetyl-L-2-amino-6-oxopimelate ⇌ 2-Oxoglutarate + N6-Acetyl-LL-2,6-diaminoheptanedioate  (cytosol)
   Genes: WP_056697804.1

4. N-acetyl-L,L-diaminopimelate deacetylase, EC 3.5.1.47
   H2O + N6-Acetyl-LL-2,6-diaminoheptanedioate ⇌ LL-2,6-Diaminoheptanedioate + Acetate  (cytosol)
   Genes: WP_056696533.1